Lysine metabolism in Acinetobacter baumannii NIPH 2061
Subsystem of AGORA2 Acinetobacter baumannii NIPH 2061, a genome-scale metabolic model of Acinetobacter baumannii NIPH 2061, version 2.01. It holds 10 reactions and 16 genes.

1. 4-hydroxy-tetrahydrodipicolinate synthase
   L-Aspartate 4-semialdehyde + Pyruvate <-> 4-hydroxy-tetrahydrodipicolinate + Water + proton  (cytosol)
   Genes: 1217645.3.228.peg or 1217645.3.3623.peg or 1217645.3.975.peg

2. 4-hydroxy-tetrahydrodipicolinate reductase
   4-hydroxy-tetrahydrodipicolinate + proton + Nicotinamide adenine dinucleotide - reduced <-> Water + Nicotinamide adenine dinucleotide + 2,3,4,5-Tetrahydrodipicolinate  (cytosol)
   Genes: 1217645.3.3646.peg

3. tetrahydrodipicolinate succinylase, EC 2.3.1.117
   Water + Succinyl-CoA + 2,3,4,5-Tetrahydrodipicolinate -> Coenzyme A + N-Succinyl-2-L-amino-6-oxoheptanedioate  (cytosol)
   Genes: 1217645.3.2819.peg
   MetaNetX MNXR5036

4. succinyldiaminopimelate transaminase, EC 2.6.1.17
   2-Oxoglutarate + N-Succinyl-LL-2,6-diaminoheptanedioate <-> L-glutamate + N-Succinyl-2-L-amino-6-oxoheptanedioate  (cytosol)
   Genes: 1217645.3.1611_10.peg
   MetaNetX MNXR32377

5. Acetyl-L,L-diaminopimelate aminotransferase, EC 2.6.1.-
   2-Oxoglutarate + N6-Acetyl-LL-2,6-diaminoheptanedioate <-> N Acetyl L 2 amino 6 oxopimelate + L-glutamate  (cytosol)
   Genes: 1217645.3.2020.peg or 1217645.3.2836.peg or 1217645.3.682.peg
   MetaNetX MNXR36038

6. N-acetyl-L,L-diaminopimelate deacetylase, EC 3.5.1.47
   Water + N6-Acetyl-LL-2,6-diaminoheptanedioate <-> LL-2,6-Diaminoheptanedioate + Acetate  (cytosol)
   Genes: 1217645.3.2880_17.peg
   MetaNetX MNXR6536

7. diaminopimelate epimerase, EC 5.1.1.7
   LL-2,6-Diaminoheptanedioate <-> meso-2,6-Diaminoheptanedioate  (cytosol)
   Genes: F977_RS18920
   MetaNetX MNXR1432

8. diaminopimelate decarboxylase, EC 4.1.1.20
   meso-2,6-Diaminoheptanedioate + proton -> Carbon dioxide + L-lysine  (cytosol)
   Genes: 1217645.3.1543_22.peg or 1217645.3.3088_21.peg or 1217645.3.835_22.peg
   MetaNetX MNXR1430

9. Lysine 2,3-aminomutase (EC 5.4.3.2)
   L-lysine <-> (3S)-3,6-Diaminohexanoate  (cytosol)
   Genes: F977_RS18050
   MetaNetX MNXR3345

10. succinyl-diaminopimelate desuccinylase, EC 3.5.1.18
   Water + N-Succinyl-LL-2,6-diaminoheptanedioate -> LL-2,6-Diaminoheptanedioate + Succinate  (cytosol)
   Genes: 1217645.3.3058.peg
   MetaNetX MNXR4792